One subsystem of AGORA2 Streptococcus pneumoniae SPN1041, a genome-scale metabolic model of Streptococcus pneumoniae SPN1041, version 2.01: 156 reactions and 109 genes.

reaction | equation | compartment | EC | gene rule | PMID
Demand for ATP, Cytosolic | ATP + Water -> ADP + proton + hydrogenphosphate | cytosol | - | - | -
DNA replication | -> DNA replication | cytosol | - | SPN1041_RS09445 and SPN1041_RS08900 and SPN1041_RS08750 and SPN1041_RS03705 and SPN1041_RS09785 and unknown gene and SPN1041_RS03620 and SPN1041_RS06650 and SPN1041_RS03835 and SPN1041_RS05705 and SPN1041_RS01220 and SPN1041_RS10275 and SPN1041_RS08415 and SPN1041_RS10215 and SPN1041_RS09515 and SPN1041_RS06120 and SPN1041_RS06115 and SPN1041_RS09500 and SPN1041_RS08420 and unknown gene and SPN1041_RS01430 and SPN1041_RS08770 and SPN1041_RS03370 | -
Protein biosynthesis | -> Protein biosynthesis | cytosol | - | SPN1041_RS09175 and SPN1041_RS06655 and SPN1041_RS00410 and SPN1041_RS06070 and SPN1041_RS00450 and SPN1041_RS00465 and SPN1041_RS08800 and SPN1041_RS00480 and SPN1041_RS00435 and SPN1041_RS09190 and SPN1041_RS09040 and SPN1041_RS05075 and SPN1041_RS00475 and SPN1041_RS03475 and SPN1041_RS03445 and SPN1041_RS00420 and SPN1041_RS05545 and SPN1041_RS00415 and SPN1041_RS00825 and SPN1041_RS00530 and SPN1041_RS00400 and SPN1041_RS00425 and unknown gene and SPN1041_RS02155 and SPN1041_RS00490 and SPN1041_RS08810 and SPN1041_RS00440 and SPN1041_RS06320 and unknown gene and SPN1041_RS05195 and SPN1041_RS04745 and SPN1041_RS05220 and SPN1041_RS00455 and SPN1041_RS02750 and SPN1041_RS00520 and SPN1041_RS00820 and SPN1041_RS02150 and SPN1041_RS10540 and SPN1041_RS06905 and SPN1041_RS06640 and SPN1041_RS00460 and SPN1041_RS00405 and SPN1041_RS00395 and SPN1041_RS11435 and SPN1041_RS00430 and SPN1041_RS00470 and SPN1041_RS05205 and SPN1041_RS00515 and SPN1041_RS00710 and SPN1041_RS01385 and SPN1041_RS00445 and SPN1041_RS02755 and SPN1041_RS06955 and SPN1041_RS05650 and SPN1041_RS05200 and SPN1041_RS03375 and SPN1041_RS00705 and SPN1041_RS06645 and SPN1041_RS01315 and SPN1041_RS00625 and SPN1041_RS02610 and SPN1041_RS00485 and SPN1041_RS06195 and SPN1041_RS01060 and SPN1041_RS11315 and SPN1041_RS11025 and SPN1041_RS01675 and SPN1041_RS11175 and SPN1041_RS08130 and SPN1041_RS06965 and SPN1041_RS06265 and SPN1041_RS00495 and SPN1041_RS02455 and (SPN1041_RS11835 or SPN1041_RS12105 or SPN1041_RS05540) and SPN1041_RS09885 and SPN1041_RS08125 and SPN1041_RS09595 | -
RNA transcription | -> RNA transcription | cytosol | - | SPN1041_RS03800 and SPN1041_RS01365 and SPN1041_RS06575 and SPN1041_RS03700 and unknown gene and SPN1041_RS03805 and SPN1041_RS04575 and SPN1041_RS07610 and SPN1041_RS04580 and SPN1041_RS05700 and SPN1041_RS09965 and unknown gene and SPN1041_RS00525 | -
Boundary reactions, cytosol, leaves the system: 5-deoxyribose; 5-Methylthio-D-ribose; Hydroquinone; Sodium; Ubiquinol-8; teichuronic acid (GlcA + GalNac, 45 repeating unit).
Boundary reactions, cytosol, both ways: 4,5-dihydroxy-2,3-pentanedione; Produced biomass; Peptidoglycan polymer (n-1 subunits).
Boundary reactions, extracellular space, both ways: meso-2,6-Diaminoheptanedioate; 4-Aminobenzoate; 4-Amino-5-hydroxymethyl-2-methylpyrimidine; 7-Aminoclonazepam; Tyr-194 of apo-glycogenin protein (primer for glycogen synthesis); Acetate; Acetaldehyde; N-acetyl-D-glucosamine; N-acetylneuraminate; Adenine; Adenosylcobalamin; L-alanine; L-alanyl-L-aspartate; L-alanyl-L-glutamine; L-alanyl-L-glutamate; L-alanylglycine; L-alanyl-L-histidine; L-alanyl-L-leucine; L-alanyl-L-threonine; 7-Amino Nitrozepam; L-arabinose; Arbutin; L-arginine; L-asparagine; L-aspartate; Biotin; calcium(2+); Cadmium; cellobiose; L-cysteinylglycine; Chloramphenicol; Chloride; Carbon dioxide; Co2+; Cu2+; L-cysteine; Clonazepam; Gemcitabine; 2,2-Difluorodeoxyuridine; Ethanol; formaldehyde; Fe2+; Fe3+; Folate; Formate; D-Fructose; D-Galactose; galactitol; D-Glucosamine; glycolaldehyde; D-glucose; D-glucuronate; L-glutamine; L-glutamate; Glycine; Glycyl-L-asparagine; Glycyl-L-aspartate; glycine betaine; Glycerol; Gly-Cys; Glycyl-L-glutamine; Glycyl-L-glutamate; glycogen, structure 2 (glycogenin-1,6-{7[1,4-Glc], 4[1,4-Glc]}); glycogen, structure 4 (glycogenin-1,6-{2[1,4-Glc], [1,4-Glc]}); glycogen, structure 5 (glycogenin-2[1,4-Glc]); Glycylleucine; Glycyl-L-methionine; Glycylphenylalanine; Glycylproline; Glycyl-L-tyrosine; proton; Water; Hydrogen sulfide; hyaluronan; hyaluronan degradation product 1; hyaluronan biosynthesis, precursor 1; Hg2+; L-histidine; L-isoleucine; Chicory inulin; potassium; Kestose (2 fru, 1 glc inulin-type fructo-oligosaccharide); Kestopentaose (4 fru, 1 glc inulin-type fructo-oligosaccharide); Kestotetraose (3 fru, 1 glc inulin-type fructo-oligosaccharide); L-lactate; Lactulose; Lactose; L-leucine; L-lysine; Maltose; Maltohexaose; maltotriose; D-Mannose; mannotriose (beta-1,4); D-Methionine; L-methionine; L-methionyl-L-alanine; L-methionine-R-sulfoxide; L-Methionine Sulfoxide; magnesium; Mn2+; D-Mannitol; Menaquinone 7; Sodium; Nicotinate; Nicotinamide; Nitrosochloramphenicol; Ammonium; NMN; Nitrate; Nitrazepam, Benzalin, Neozepam; O2; Ornithine; Lead; L-phenylalanine; Protoheme; hydrogenphosphate; (R)-Pantothenate; L-proline; Putrescine; Pyridoxine; Ubiquinone-8; Raffinose; Riboflavin; Salicin; D-glucitol; sulfate; Spermidine; Succinate; Sucrose; Thiamin; L-threonine; trimethylamine; Trimethylamine N-oxide; Trehalose; L-tryptophan; L-tyrosine; uracil; Urea; L-valine; Xanthine; aldehydo-D-xylose; Zinc.

Subsystem: Exchange/demand reaction